# Cardiolipin Biosynthesis CL(10:0/12:0/23:1(11Z)/25:0) (PW003978)

Organism: Saccharomyces cerevisiae S288C
Source: YMDB

## Reactions of these enzymes among the pathway's metabolites
1. PA(10:0/12:0) + Hydrogen Ion + Cytidine triphosphate => Pyrophosphate + CDP-DG(10:0/12:0); enzyme: Phosphatidate cytidylyltransferase (CDS1), Phosphatidate cytidylyltransferase, mitochondrial (TAM41)
2. CDP-DG(10:0/12:0) + Glycerol 3-phosphate => PGP(16:0/16:0) + Hydrogen Ion + Cytidine monophosphate; enzyme: CDP-diacylglycerol--glycerol-3-phosphate 3-phosphatidyltransferase (PGS1)
3. PGP(16:0/16:0) + water => phosphate + PG(16:0/16:0); enzyme: Phosphatidylglycerophosphatase GEP4, mitochondrial (GEP4)
4. PG(16:0/16:0) + CDP-DG(23:1(11Z)/25:0) => Cytidine monophosphate + Hydrogen Ion + CL(10:0/12:0/23:1(11Z)/25:0); enzyme: Cardiolipin synthase (CRD1)
5. CL(10:0/12:0/23:1(11Z)/25:0) => 1-MLCL(0:0/16:0/16:0/16:0); enzyme: Cld1p (N1P9W4)
6. 2-MLCL(16:0/16:0/16:0/0:0) => CL(10:0/12:0/23:1(11Z)/25:0); enzyme: Taz1p (N1NWI7)

## Proteins
Probable 1-acyl-sn-glycerol-3-phosphate acyltransferase (SLC1, YDL052C, P33333); Glycerol-3-phosphate O-acyltransferase 1 (GPT1, YBL011W, P32784); Glycerol-3-phosphate O-acyltransferase 2 (GPT2, YKR067W, P36148); Lysophospholipid acyltransferase (ALE1, YOR175C, Q08548); CDP-diacylglycerol--glycerol-3-phosphate 3-phosphatidyltransferase (PGS1, YCL004W, P25578); Phosphatidate cytidylyltransferase (CDS1, YBR029C, P38221); Cardiolipin synthase (CRD1, YDL142C, Q07560); Lipase 5 (TGL5, YOR081C, Q12043); Lipase 4 (TGL4, YKR089C, P36165); Phosphatidylglycerophosphatase GEP4, mitochondrial (GEP4, YHR100C, P38812); Taz1p (N1NWI7); Cld1p (N1P9W4); Mitochondrial distribution and morphology protein 35 (MDM35, YKL053C-A, O60200); Mitochondrial distribution and morphology protein 10 (MDM10, YAL010C, P18409); Maintenance of mitochondrial morphology protein 1 (MMM1, YLL006W, P41800); Mitochondrial distribution and morphology protein 34 (MDM34, YGL219C, P53083); Phosphatidate cytidylyltransferase, mitochondrial (TAM41, YGR046W, P53230); Protein UPS1, mitochondrial (UPS1, YLR193C, Q05776); Lysophosphatidic acid:oleoyl-CoA acyltransferase 1 (LOA1, YPR139C, Q06508); Mitochondrial distribution and morphology protein 12 (MDM12, YOL009C, Q92328)

## Metabolites
Coenzyme A; Glycerol 3-phosphate; Pyrophosphate; LPA(16:0/0:0); Cytidine triphosphate; Palmityl-CoA; Dihydroxyacetone phosphate; Cytidine monophosphate; NADPH; NADP; hexadec-2-enoyl-CoA; palmitoyl-CoA; hydron; water; phosphate; PA(16:0/16:1(9Z)); CL(10:0/12:0/23:1(11Z)/25:0); 1-MLCL(0:0/16:0/16:0/16:0); 2-MLCL(16:0/16:0/16:0/0:0); CDP-DG(10:0/12:0); CDP-DG(23:1(11Z)/25:0); PA(10:0/12:0); PGP(16:0/16:0); PG(16:0/16:0); Glycerone phosphate